SRR9221915.asm1 (Gibbons-Lab/2021_microbiome_course_data): genome-scale metabolic model of an organism or community that the file does not name
File SRR9221915.asm1.xml.gz in the GitHub repository Gibbons-Lab/2021_microbiome_course_data.
Description: This model was built with CarveMe version 1.5.1

The model has 2267 reactions, 1390 metabolites and 656 genes. Metabolites by compartment: cytosol 936, extracellular space 246, periplasm 208.
The model file names no subsystems; reactions are grouped by the subsystem or pathway that their identifiers have in BiGG, VMH, KEGG or MetaCyc, so a group may be only a fragment of its pathway.

Subsystems (reactions, genes):
- Exchange and demand reactions: 240, 0
- Transport, Inner Membrane: 167, 105
- Transport: 161, 126
- Cofactor and Prosthetic Group Biosynthesis: 117, 93
- Nucleotide Salvage Pathway: 108, 68
- Alternate Carbon Metabolism: 84, 66
- PHAs Metabolism: 74, 2
- Glycerophospholipid metabolism: 65, 10
- Transport, Outer Membrane Porin: 57, 4
- Fatty Acid Metabolism: 54, 8
- Transport, Outer Membrane: 53, 9
- Amino Acid Metabolism: 48, 22
- Cell Envelope Biosynthesis: 43, 25
- Arginine and proline metabolism: 42, 34
- Inorganic Ion Transport and Metabolism: 41, 52
- Membrane Lipid Metabolism: 39, 14
- Reactions with no subsystem: 38, 28
- Transport, extracellular: 37, 32
- Purine and Pyrimidine Biosynthesis: 28, 33
- Oxidative Phosphorylation: 27, 30
- Glycolysis / Gluconeogenesis: 23, 25
- Tyrosine, Tryptophan, and Phenylalanine Metabolism: 22, 29
- Pyrimidine metabolism: 22, 7
- Valine, leucine, and isoleucine metabolism: 21, 21
- Cofactor and Prosthetic Group Metabolism: 21, 19
- Murein Recycling: 20, 13
- Transport, ABC system: 20, 18
- Nucleotide Metabolism: 20, 15
- Pyruvate metabolism: 18, 20
- Threonine and Lysine Metabolism: 17, 22
- Transport, solvent extrusion: 16, 5
- Methionine Metabolism: 15, 12
- Folate Metabolism: 15, 13
- Histidine metabolism: 14, 15
- Alternate Carbon and Nitrogen source, Dipeptide Metabolism: 13, 1
- Amino acids and related molecules: 13, 10
- Cysteine Metabolism: 12, 9
- Butanoate metabolism: 12, 6
- ATP-driven transport: 12, 16
- Glycine and Serine Metabolism: 11, 11
- Citric Acid Cycle: 11, 11
- Nitrogen metabolism: 11, 7
- Purine metabolism: 11, 6
- Pentose phosphate pathway: 11, 9
- Murein Biosynthesis: 10, 6
- Iron uptake and metabolism: 10, 5
- Lipids: 9, 6
- Carbohydrates and related molecules: 9, 5
- Xenobiotic tolerance: 9, 2
- Valine, leucine and isoleucine degradation: 9, 5
- Glutamate metabolism: 8, 15
- Metabolite Repair: 8, 2
- Fructose and mannose metabolism: 7, 5
- Fatty Acid Degradation: 7, 3
- Alanine and Aspartate Metabolism: 7, 11
- Glycine, serine and threonine metabolism: 7, 6
- Transport of unknown mechanism: 7, 0
- Fatty acid activation: 7, 2
- Lysine metabolism: 6, 1
- Aromatic Compounds Degradation, B Ketoadipate pathway: 6, 3
- Secondary transporters: 6, 6
- Vitamins and Cofactor Biosynthesis: 6, 4
- Nucleotides: 6, 2
- Alternate Carbon and Nitrogen source, Amines and Polyamines Metabolism: 6, 5
- Glyoxylate and dicarboxylate metabolism: 6, 9
- Polyprenyl Metabolism: 6, 2
- Central Metabolism: 5, 9
- Phenylalanine, tyrosine and tryptophan biosynthesis: 5, 6
- Pyrimidine catabolism: 5, 5
- Leucine Fermentation: 5, 3
- NAD Metabolism: 5, 3
- Lipid Metabolism: 4, 1
- Methylglyoxal Metabolism: 4, 3
- Selenoamino acid metabolism: 4, 2
- Lysine biosynthesis: 4, 3
- Redox Metabolism: 4, 4
- Tryptophan metabolism: 4, 4
- Sulfur metabolism: 4, 1
- Starch and sucrose metabolism: 4, 1
- Heavy Metal Tolerance: 4, 1
- Galactose metabolism: 4, 2
- Folate biosynthesis: 4, 4
- Terpenoid backbone biosynthesis: 4, 2
- Fatty acid synthesis: 4, 7
- Anaplerotic Reactions: 4, 5
- Other Amino Acid Metabolism: 3, 2
- Amino acid metabolism: Valine, Leucine and Isoleucine biosynthesis: 3, 2
- Riboflavin metabolism: 3, 3
- Propanoate metabolism: 3, 2
- Purine metabolism (De novo): 3, 3
- Glycerolipid metabolism: 3, 5
- Vitamin B12 and protoheme metabolism: 3, 3
- Oxidoreduction of electron transfer metabolites: 3, 4
- Alternate Carbon and Nitrogen source, D Amino acids Metabolism: 3, 1
- Glyoxylate Metabolism: 3, 3
- Energy Production and Conversion: 3, 2
- TCA cycle: 3, 6
- Carbohydrate Metabolism: 3, 2
- Pantothenate and CoA biosynthesis: 2, 2
- Thiamine metabolism: 2, 2
- Coenzymes and prosthetic groups: 2, 3
- Lysine degradation: 2, 2
- Alternate Carbon, Ascorbate and Aldarate Metabolism: 2, 0
- Phosphate and sulfur: 2, 0
- One carbon pool by folate: 2, 1
- Membrane bioenergetics: 2, 1
- Cholesterol metabolism: 2, 2
- Nitrite metabolism: 2, 2
- Channel-type facilitator: 2, 5
- Nicotinate and nicotinamide metabolism: 2, 0
- Biomass and maintenance functions: 2, 5
- Stickland Reaction: 2, 1
- Phenylalanine metabolism: 2, 2
- Inorganic polyphosphates metabolism: 2, 1
- Nucleotides and nucleic acids: 2, 2
- Aminosugar metabolism: 2, 3
- Cell Wall/Membrane/Envelope Metabolism: 2, 2
- 1 2 Propanediol Catabolism: 1, 0
- Alternate Carbon: 1, 1
- Alanine, aspartate and glutamate metabolism: 1, 1
- Benzoate degradation: 1, 1
- Urea cycle and metabolism of amino groups: 1, 1
- Aromatic Acid Breakdown: 1, 1
- PHB byosynthesis: 1, 0
- Aminosugars metabolism: 1, 1
- Alternate Carbon, Butanediol Metabolism: 1, 2
- Vitamins & Cofactor Biosynthesis: 1, 1
- IMP Biosynthesis: 1, 1
- beta-Alanine metabolism: 1, 1
- Cofactor and Prosthetic Group Biosynthesis, Pantothenate and CoA Biosynthesis: 1, 1
- Alternate Carbon and Nitrogen source, Nucleotide Metabolism: 1, 1
- Cell Envelope Biosynthesis, Cellulose Metabolism: 1, 0
- Other function: 1, 1
- Alternate Carbon and Nitrogen source, Ectoine Metabolism: 1, 1
- Pyrimidine Biosynthesis: 1, 1
- Methionine Salvage: 1, 0
- Energy Metabolism: 1, 2
- Methane metabolism: 1, 4
- PEP-dependent transporter: 1, 0
- Glutathione metabolism: 1, 1
- Hydrogen production: 1, 3
- Sulfite metabolism: 1, 0
- Citrate cycle (TCA cycle): 1, 1
- Fatty acid elongation: 1, 5
- L-alpha-aminoadipic acid (L-AAA) biosynthesis: 1, 0
- Photosynthesis: 1, 1
- Cofactor and Prosthetic Group Biosynthesis, Terpenoid backbone biosynthesis: 1, 2
- Cofactor biosynthesis: Folate biosynthesis: 1, 1
- Other: 1, 0
- Porphyrin and chlorophyll metabolism: 1, 1
- Aromatic Compounds Degradation, Phenylacetyl CoA Catabolom: 1, 1
- Phosphonate and phosphate metabolism: 1, 2
- CoA Biosynthesis: 1, 1
- Amino acid metabolism: Proline and Arginine metabolism: 1, 0
- Translation: 1, 2
- Tetrahydrobiopterin: 1, 2
- Pyridoxine Metabolism: 1, 0
- Pentose and glucuronate interconversions: 1, 0
- ROS Detoxification: 1, 1
- Amino sugar and nucleotide sugar metabolism: 1, 1

Biomass reaction Biomass reaction: 0.000223 10-Formyltetrahydrofolate + 0.513689 L-Alanine + 0.000223 S-Adenosyl-L-methionine + 0.295792 L-Arginine + 0.241055 L-Asparagine + 0.241055 L-Aspartate + 54.1248 ATP + 0.005205 Calcium + 0.005205 Chloride + 0.000576 Coenzyme A + 0.0001 Co2+ + 0.133508 CTP + 0.000709 Copper + 0.09158 L-Cysteine + 0.026166 DATP + 0.027017 DCTP + 0.027017 DGTP + 0.026166 DTTP + 0.000223 Flavin adenine dinucleotide oxidized + 0.006715 Fe2+ + 0.007808 Iron (Fe3+) + 0.26316 L-Glutamine + 0.26316 L-Glutamate + 0.612638 Glycine + 0.215096 GTP + 48.6015 H2O + 0.094738 L-Histidine + 0.290529 L-Isoleucine + 0.195193 Potassium + 0.450531 L-Leucine + 0.343161 L-Lysine + 0.153686 L-Methionine + 0.008675 Magnesium + 0.000223 5,10-Methylenetetrahydrofolate + 0.000691 Manganese + 0.0001 Menaquinol 8 + 0.001831 Nicotinamide adenine dinucleotide + 0.000447 Nicotinamide adenine dinucleotide phosphate + 0.185265 L-Phenylalanine + 0.221055 L-Proline + 0.000223 Pyridoxal 5'-phosphate + 0.000223 Riboflavin C17H20N4O6 + 0.215792 L-Serine + 0.004338 Sulfate + 0.000223 5,6,7,8-Tetrahydrofolate + 0.000223 Thiamine diphosphate + 0.253687 L-Threonine + 0.056843 L-Tryptophan + 0.137896 L-Tyrosine + 0.1 Undecaprenyl-diphospho-N-acetylmuramoyl-(N-acetylglucosamine)-L-ala-D-glu-meso-2,6-diaminopimeloyl-D-ala-D-ala + 0.144104 UTP + 0.423162 L-Valine + 0.000341 Zinc => 53.95 ADP + 53.95 H+ + 53.9457 Phosphate + 0.773903 Diphosphate